Zeatin biosynthesis in Arabidopsis thaliana
Subsystem of AraRoot (ssbio/AraRoot), a genome-scale metabolic model of Arabidopsis thaliana. It holds 3 reactions and 7 genes.
The model file names no subsystems; reactions are grouped by the subsystem or pathway that their identifiers have in BiGG, VMH, KEGG or MetaCyc, so a group may be only a fragment of its pathway.

1. UDPglucose:zeatin O-beta-D-glucosyltransferase
   Zeatin + UDP-glucose -> O-beta-D-Glucosylzeatin + UDP  (compartment p)

2. rxn07861
   H2O + Isopentenyl adenosine <-> D-Ribose + N6-Dimethylallyladenine  (cytosol)

3. N6-dimethylallyladenine:(acceptor) oxidoreductase
   trdox + H2O + N6-Dimethylallyladenine <-> trdrd + 3-Methylbut-2-enal + Adenine  (cytosol)
   Genes: CKX5 [AT1G75450] or CKX2 [AT2G19500] or CKX1 [AT2G41510] or CKX6 [AT3G63440] or CKX4 [AT4G29740] or CKX7 [AT5G21482] or CKX3 [AT5G56970]

Genes: CKX5, CKX2, CKX1, CKX6, CKX4, CKX7, CKX3